A KEGG organism pathway
Organism: Microbulbifer sp. GL-2 (Prokaryotes > Bacteria > other Gammaproteobacteria > Microbulbifer)
Projected from a reference pathway through KEGG orthologs, so not all of it need apply to this organism.

Reaction sequence 1:
1) L-Glutamate => L-Glutamyl 5-phosphate. ATP + L-Glutamate <=> ADP + L-Glutamyl 5-phosphate (R00239, EC 2.7.2.11). Catalysed by glutamate 5-kinase: proB (GL2_07950).
2) L-Glutamyl 5-phosphate => L-Glutamate 5-semialdehyde. L-Glutamate 5-semialdehyde + Orthophosphate + NADP+ <=> L-Glutamyl 5-phosphate + NADPH + H+ (R03313, EC 1.2.1.41). Catalysed by glutamate-5-semialdehyde dehydrogenase: proA (GL2_22150).
3) L-Glutamate 5-semialdehyde <=> (S)-1-Pyrroline-5-carboxylate. L-Glutamate 5-semialdehyde <=> (S)-1-Pyrroline-5-carboxylate + H2O (R03314). Non-enzymatic.
4) (S)-1-Pyrroline-5-carboxylate <=> L-Proline. L-Proline + NADP+ <=> (S)-1-Pyrroline-5-carboxylate + NADPH + H+ (R01251, EC 1.5.1.2). Catalysed by pyrroline-5-carboxylate reductase: proC (GL2_11480).

Reaction sequence 2:
1) L-Proline => (S)-1-Pyrroline-5-carboxylate. L-Proline + Quinone <=> (S)-1-Pyrroline-5-carboxylate + Hydroquinone (R01253, EC 1.5.5.2). Catalysed by RHH-type transcriptional regulator, proline utilization regulon repressor / proline dehydrogenase / delta 1-pyrroline-5-carboxylate dehydrogenase: putA (GL2_31370).
2) (S)-1-Pyrroline-5-carboxylate <=> L-Glutamate 5-semialdehyde. L-Glutamate 5-semialdehyde <=> (S)-1-Pyrroline-5-carboxylate + H2O (R03314). Non-enzymatic.
3) L-Glutamate 5-semialdehyde => L-Glutamate. L-Glutamate 5-semialdehyde + NADP+ + H2O <=> L-Glutamate + NADPH + H+ (R13148, EC 1.2.1.88). Catalysed by RHH-type transcriptional regulator, proline utilization regulon repressor / proline dehydrogenase / delta 1-pyrroline-5-carboxylate dehydrogenase: putA.

Reaction sequence 3 (genes listed for only part of it):
1) L-Arginine => Agmatine. L-Arginine <=> Agmatine + CO2 (R00566, EC 4.1.1.19). Catalysed by arginine decarboxylase: adi (GL2_40640); arginine decarboxylase: GL2_10400, GL2_22550.
2) Agmatine => Putrescine. Agmatine + H2O <=> Putrescine + Urea (R01157, EC 3.5.3.11). Catalysed by agmatinase: GL2_10430.
3) New starting compound: S-Adenosyl-L-methionine => S-Adenosylmethioninamine. Reaction R00178. No gene is listed for this step.
4) S-Adenosylmethioninamine + Putrescine => Spermidine. Reaction R01920. No gene is listed for this step.

Further reactions:
  N4-Acetylaminobutanal => 4-Acetamidobutanoate. N4-Acetylaminobutanal + NAD+ + H2O <=> 4-Acetamidobutanoate + NADH + H+ (R05050, EC 1.2.1.3). Catalysed by aldehyde dehydrogenase (NAD+): GL2_27840, aldH (GL2_02210), GL2_20380.
  gamma-L-Glutamylputrescine => gamma-Glutamyl-gamma-aminobutyraldehyde. gamma-L-Glutamylputrescine + H2O + Oxygen <=> gamma-Glutamyl-gamma-aminobutyraldehyde + Ammonia + Hydrogen peroxide (R07415, EC 1.4.3.-). Catalysed by gamma-glutamylputrescine oxidase: GL2_38170.
  (S)-1-Pyrroline-5-carboxylate <=> L-Proline. L-Proline + NAD+ <=> (S)-1-Pyrroline-5-carboxylate + NADH + H+ (R01248, EC 1.5.1.2). Catalysed by pyrroline-5-carboxylate reductase: proC.
  4-Guanidinobutanamide => 4-Guanidinobutanoate. 4-Guanidinobutanamide + H2O <=> 4-Guanidinobutanoate + Ammonia (R03180, EC 3.5.1.4). Catalysed by amidase: GL2_18070.
  L-Arginine => 5-Guanidino-2-oxopentanoate. L-Arginine + Pyruvate <=> 5-Guanidino-2-oxopentanoate + L-Alanine (R08197, EC 2.6.1.84). Catalysed by arginine:pyruvate transaminase: aruH (GL2_06580).
  4-Guanidinobutanal => 4-Guanidinobutanoate. 4-Guanidinobutanal + NAD+ + H2O <=> 4-Guanidinobutanoate + NADH + H+ (R03177, EC 1.2.1.54). Catalysed by 4-guanidinobutyraldehyde dehydrogenase / NAD-dependent aldehyde dehydrogenase: GL2_16830.
  Agmatine => N-Carbamoylputrescine. Agmatine + H2O <=> N-Carbamoylputrescine + Ammonia (R01416, EC 3.5.3.12). Catalysed by agmatine deiminase: GL2_34100.
  4-Aminobutyraldehyde => 4-Aminobutanoate. 4-Aminobutyraldehyde + NADP+ + H2O <=> 4-Aminobutanoate + NADPH + H+ (R01986, EC 1.2.1.3). Catalysed by aldehyde dehydrogenase (NAD+): GL2_27840, aldH, GL2_20380.
  4-Aminobutyraldehyde => 4-Aminobutanoate. 4-Aminobutyraldehyde + NAD+ + H2O <=> 4-Aminobutanoate + NADH + H+ (R02549, EC 1.2.1.3, 1.2.1.-). Catalysed by aldehyde dehydrogenase (NAD+): GL2_27840, aldH, GL2_20380; 4-guanidinobutyraldehyde dehydrogenase / NAD-dependent aldehyde dehydrogenase: GL2_16830.
  Putrescine => 4-Aminobutyraldehyde. Putrescine + Pyruvate <=> 4-Aminobutyraldehyde + L-Alanine (R08714, EC 2.6.1.113). Catalysed by putrescine---pyruvate transaminase: spuC (GL2_43040).
  Carboxyspermidine => Spermidine. Carboxyspermidine <=> Spermidine + CO2 (R09081, EC 4.1.1.96). Catalysed by carboxynorspermidine decarboxylase: nspC (GL2_10420).
  N1-[(S)-3-amino-3-carboxypropyl]agmatine => N1-(3-Aminopropyl)agmatine. N1-[(S)-3-amino-3-carboxypropyl]agmatine <=> N1-(3-Aminopropyl)agmatine + CO2 (R13284, EC 4.1.1.127). Catalysed by carboxyaminopropylagmatine decarboxylase: nspC.
  N1-(3-Aminopropyl)agmatine => Urea + Spermidine. N1-(3-Aminopropyl)agmatine + H2O <=> Spermidine + Urea (R10347, EC 3.5.3.24). Catalysed by N1-aminopropylagmatine ureohydrolase: GL2_10430.
  Creatinine => N-Methylhydantoin. Creatinine + H2O <=> N-Methylhydantoin + Ammonia (R02922, EC 3.5.4.21). Catalysed by cytosine/creatinine deaminase: GL2_20550.
  L-Glutamate 5-semialdehyde => L-Glutamate. L-Glutamate 5-semialdehyde + NAD+ + H2O <=> L-Glutamate + NADH + H+ (R00245, EC 1.2.1.88). Catalysed by RHH-type transcriptional regulator, proline utilization regulon repressor / proline dehydrogenase / delta 1-pyrroline-5-carboxylate dehydrogenase: putA.
  (S)-1-Pyrroline-5-carboxylate => L-Glutamate. (S)-1-Pyrroline-5-carboxylate + NAD+ + 2 H2O <=> L-Glutamate + NADH + H+ (R00707, EC 1.2.1.88). Catalysed by RHH-type transcriptional regulator, proline utilization regulon repressor / proline dehydrogenase / delta 1-pyrroline-5-carboxylate dehydrogenase: putA.
  L-1-Pyrroline-3-hydroxy-5-carboxylate => Hydroxyproline. Hydroxyproline + NAD+ <=> L-1-Pyrroline-3-hydroxy-5-carboxylate + NADH + H+ (R03291, EC 1.5.1.2). Catalysed by pyrroline-5-carboxylate reductase: proC.
  L-1-Pyrroline-3-hydroxy-5-carboxylate => Hydroxyproline. Hydroxyproline + NADP+ <=> L-1-Pyrroline-3-hydroxy-5-carboxylate + NADPH + H+ (R03293, EC 1.5.1.2). Catalysed by pyrroline-5-carboxylate reductase: proC.
  L-4-Hydroxyglutamate semialdehyde => L-erythro-4-Hydroxyglutamate. L-erythro-4-Hydroxyglutamate + NADH + H+ <=> L-4-Hydroxyglutamate semialdehyde + NAD+ + H2O (R05051, EC 1.2.1.88). Catalysed by RHH-type transcriptional regulator, proline utilization regulon repressor / proline dehydrogenase / delta 1-pyrroline-5-carboxylate dehydrogenase: putA.
  L-erythro-4-Hydroxyglutamate => (4R)-4-Hydroxy-2-oxoglutarate. L-erythro-4-Hydroxyglutamate + 2-Oxoglutarate <=> (4R)-4-Hydroxy-2-oxoglutarate + L-Glutamate (R05052, EC 2.6.1.1). Catalysed by aspartate aminotransferase: aspC (GL2_30230).
  L-1-Pyrroline-3-hydroxy-5-carboxylate => L-erythro-4-Hydroxyglutamate. L-1-Pyrroline-3-hydroxy-5-carboxylate + NAD+ + 2 H2O <=> L-erythro-4-Hydroxyglutamate + NADH + H+ (R04444, EC 1.2.1.88). Catalysed by RHH-type transcriptional regulator, proline utilization regulon repressor / proline dehydrogenase / delta 1-pyrroline-5-carboxylate dehydrogenase: putA.
  L-1-Pyrroline-3-hydroxy-5-carboxylate => L-erythro-4-Hydroxyglutamate. L-1-Pyrroline-3-hydroxy-5-carboxylate + NADP+ + 2 H2O <=> L-erythro-4-Hydroxyglutamate + NADPH + H+ (R04445, EC 1.2.1.88). Catalysed by RHH-type transcriptional regulator, proline utilization regulon repressor / proline dehydrogenase / delta 1-pyrroline-5-carboxylate dehydrogenase: putA.
  Carboxynorspermidine => Norspermidine. Carboxynorspermidine <=> Norspermidine + CO2 (R09082, EC 4.1.1.96). Catalysed by carboxynorspermidine decarboxylase: nspC.

This pathway is Arginine and proline metabolism - Microbulbifer sp. GL-2.
KEGG pathway micz00330
Class: Metabolism > Amino acid metabolism

Modules complete in this genome:
  Proline biosynthesis, glutamate => proline (M00015)
  Proline degradation, proline => glutamate (M00970)
